One subsystem of AGORA2 Staphylococcus aureus D30, a genome-scale metabolic model of Staphylococcus aureus D30, version 2.01: 3 reactions and 1 gene.

reaction | equation | compartment | EC | gene rule | PMID
Myo-Inositol 1-Phosphatase | H2O + 1D-myo-inositol 1-phosphate(2-) → myo-inositol + phosphate | cytosol | 3.1.3.25 | SAD30_RS08350 | -
Myo-Inositol 3-Phosphatase | H2O + 1D-myo-inositol 3-phosphate(2-) → myo-inositol + phosphate | cytosol | 3.1.3.25 | SAD30_RS08350 | -
Myo-Inositol 4-Phosphatase | H2O + 1D-myo-inositol 4-phosphate(2-) → myo-inositol + phosphate | cytosol | 3.1.3.25 | SAD30_RS08350 | -

Subsystem: Inositol phosphate metabolism